Transport of unknown mechanism in an organism or community that the file does not name
Subsystem of 240612_draft_model (AzizBenA/iABA974_SoF1_GEM), a genome-scale metabolic model of an organism or community that the file does not name. It holds 1 reaction.
The model file names no subsystems; reactions are grouped by the subsystem or pathway that their identifiers have in BiGG, VMH, KEGG or MetaCyc, so a group may be only a fragment of its pathway.

Boundary reactions, cytosol, both ways: 4-Aminobenzoate.